AGORA2 Escherichia coli 1827 70: Tyrosine metabolism
Organism: Escherichia coli 1827 70
10 reactions and 21 genes.

- 3,4-Dihydroxymandelaldehyde + proton + Nicotinamide adenine dinucleotide - reduced <=> 3,4-Dihydroxyphenylethyleneglycol + Nicotinamide adenine dinucleotide in the cytosol. 3, 4-Dihydroxyphenylethyleneglycol:NAD+ Oxidoreductase (EC 1.1.1.1), encoded by WP_001058802.1 or EC182770_RS13675 or WP_000645192.1 or EC182770_RS12095 or WP_001362455.1 or EC182770_RS11110 or EC182770_RS04620 or EC182770_RS23050 or EC182770_RS09945.
- L-dopachromate <=> 5,6-dihydroxyindole-2-carboxylate in the cytosol. Dopachrome Tautomerase (EC 5.3.3.12), encoded by WP_001428010.1.
- L-Arogenate + Nicotinamide adenine dinucleotide <=> Carbon dioxide + Nicotinamide adenine dinucleotide - reduced + L-tyrosine in the cytosol. Arogenate dehydrogenase (NAD+) (EC 1.3.1.43), encoded by 670888.3.3689_10_23.peg.
- S-Adenosyl-L-methionine + Nicotinamide adenine dinucleotide phosphate - reduced + L-tyrosine <=> 5-Deoxyadenosine + proton + Iminoglycine + L-methionine + Nicotinamide adenine dinucleotide phosphate + p-Cresol in the cytosol. 2-iminoacetate synthase, encoded by 670888.3.4765.peg.
- 2-Oxoglutarate + L-tyrosine <=> 3-(4-hydroxyphenyl)pyruvate + L-glutamate in the cytosol. Tyrosine Transaminase (EC 2.6.1.1, 2.6.1.5, 2.6.1.57, 2.6.1.9), encoded by 670888.3.1546_21.peg or 670888.3.2107_21.peg or 670888.3.4274_20.peg or 670888.3.4692_16.peg.
- 3-(4-hydroxyphenyl)pyruvate + O2 => Carbon dioxide + homogentisate in the cytosol. 4-Hydroxyphenylpyruvate:Oxygen Oxidoreductase (EC 1.13.11.27), encoded by EC182770_RS23340 or EC182770_RS23340.
- Maleylpyruvate <=> 3-Fumarylpyruvate in the cytosol. 3-Maleylpyruvate cis-trans-isomerase, encoded by WP_000861334.1 or WP_000969414.1.
- Nicotinamide adenine dinucleotide + Prephenate => 3-(4-hydroxyphenyl)pyruvate + Carbon dioxide + Nicotinamide adenine dinucleotide - reduced in the cytosol. prephenate dehydrogenase (EC 1.3.1.12), encoded by 670888.3.3689_10_23.peg.
- Nicotinamide adenine dinucleotide phosphate + Prephenate => 3-(4-hydroxyphenyl)pyruvate + Carbon dioxide + Nicotinamide adenine dinucleotide phosphate - reduced in the cytosol. PrephenateNADP+ oxidoreductase(decarboxylating) (EC 1.3.1.13), encoded by EC182770_RS19085.
- Water + O2 + Tyramine => (4-hydroxyphenyl)acetaldehyde + Hydrogen peroxide + Ammonium in the cytosol. Tyramine:Oxygen Oxidoreductase (Deaminating) (Flavin-Containing) (Cytosol) (EC 1.4.3.21, 1.4.3.4, 1.4.9.2, 1.4.99.4), encoded by EC182770_RS10605.